One subsystem of Path2Models BMID000000142815, a genome-scale metabolic model of Helicobacter pylori Rif1: 2 reactions and 1 gene.
The model assigns no subsystems; reactions are grouped by the KEGG pathway of their KEGG reaction, so a group may be only a fragment of its pathway. Arrows are two-way because the pipeline did not curate directions.

- 2-oxoglutarate + L-tyrosine zwitterion <=> 3-(4-hydroxyphenyl)pyruvate + L-glutamate in the intracellular. L-tyrosine:2-oxoglutarate aminotransferase (EC 2.6.1.1, 2.6.1.5, 2.6.1.57, 2.6.1.9), encoded by C695_03480.
- H(+) + H2O + dioxygen + L-tyrosine zwitterion <=> H(+) + NH4(+) + 3-(4-hydroxyphenyl)pyruvate + hydrogen peroxide in the intracellular. L-Tyrosine:oxygen oxidoreductase (deaminating) (EC 1.4.3.2), encoded by C695_03480.

Subsystem: Isoquinoline alkaloid biosynthesis